Alanine and aspartate metabolism in Streptococcus mitis SK564
Subsystem of AGORA2 Streptococcus mitis SK564, a genome-scale metabolic model of Streptococcus mitis SK564, version 2.01. It holds 8 reactions and 8 genes.

1. Alanine Racemase (ALAR), EC 5.1.1.1
   L-alanine <=> D-alanine  (cytosol)
   Genes: 585203.3.939.peg
   Rhea 20252; KEGG R00401; MetaNetX MNXR95693

2. D-alanine--D-alanine ligase (EC 6.3.2.4) (ALAALA)
   2 D-alanine + ATP => ADP + D-Alanyl-D-alanine + proton + hydrogenphosphate  (cytosol)
   MetaNetX MNXR614

3. N-Acetyl-L-Aspartate Amidohydrolase (NACASPAH), EC 3.5.1.15
   N-acetyl-L-aspartate(2-) + Water => Acetate + L-aspartate  (cytosol)
   Genes: SMSK564_RS0102320
   MetaNetX MNXR101806

4. Argininosuccinate Synthase (ARGSS), EC 6.3.4.5
   L-aspartate + ATP + L-citrulline => AMP + N(omega)-(L-Arginino)succinate + proton + Diphosphate  (cytosol)
   Genes: 585203.3.1590_23.peg
   Rhea 10935; KEGG R01954; MetaNetX MNXR95949

5. Argininosuccinate Lyase (ARGSL), EC 4.3.2.1
   N(omega)-(L-Arginino)succinate <=> L-arginine + Fumarate  (cytosol)
   Genes: 585203.3.1449_25.peg or 585203.3.1589_26.peg
   Rhea 24023; KEGG R01086; MetaNetX MNXR95948

6. asparagine synthetase (ASNS2), EC 6.3.1.1
   L-aspartate + ATP + Ammonium => AMP + L-asparagine + proton + Diphosphate  (cytosol)
   Genes: 585203.3.1055.peg
   MetaNetX MNXR81756

7. L-Asparagine Amidohydrolase / Cyanoamino Acid Metabolism / Nitrogen Metabolism Ec:3.5.1.1 Ec:3.5.1.38 (r0127)
   L-asparagine + Water => L-aspartate + Ammonium  (cytosol)
   Genes: 585203.3.1146_15.peg
   MetaNetX MNXR81754

8. Aspartate Transaminase (ASPTA), EC 2.6.1.1
   2-Oxoglutarate + L-aspartate <=> L-glutamate + Oxaloacetate  (cytosol)
   Genes: 585203.3.35.peg
   Rhea 21827; KEGG R00355; MetaNetX MNXR96079

Genes: 585203.3.939.peg, 585203.3.1449_25.peg, 585203.3.1589_26.peg, 585203.3.1590_23.peg, 585203.3.1055.peg, 585203.3.35.peg, SMSK564_RS0102320, 585203.3.1146_15.peg